Biosynthesis of 12-, 14- and 16-membered macrolides in Bacillus cereus F65185
Subsystem of AGORA2 Bacillus cereus F65185, a genome-scale metabolic model of Bacillus cereus F65185, version 2.01. It holds 3 reactions and 2 genes.

1. S-Adenosyl-L-methionine: Avermectin B2b aglycone methyltransferase
   Avermectin B2b aglycone + S-Adenosyl-L-methionine ⇌ S-Adenosyl-L-homocysteine + Avermectin A2b aglycone + proton  (cytosol)
   Genes: BCERE0025_RS05595 or WP_000444386.1

2. S-Adenosyl-L-methionine: Avermectin B1a aglycone methyltransferase
   Avermectin B1a aglycone + S-Adenosyl-L-methionine ⇌ S-Adenosyl-L-homocysteine + Avermectin A1a aglycone + proton  (cytosol)
   Genes: WP_000444386.1 or BCERE0025_RS05595

3. S-Adenosyl-L-methionine:  Avermectin B1b aglycone methyltransferase
   Avermectin B1b aglycone + S-Adenosyl-L-methionine ⇌ S-Adenosyl-L-homocysteine + Avermectin A1b aglycone + proton  (cytosol)
   Genes: BCERE0025_RS05595 or WP_000444386.1